One subsystem of AGORA2 Salmonella enterica subsp enterica serovar Enteritidis str 607308 19, a genome-scale metabolic model of Salmonella enterica subsp enterica serovar Enteritidis str 607308 19, version 2.01: 9 reactions and 12 genes.

reaction | equation | compartment | EC | gene rule | PMID
Acetyl Coenzyme A C-Acetyltransferase | 2 Acetyl-CoA <-> Acetoacetyl-CoA + CoA | cytosol | 2.3.1.9 | (SEEE0819_RS25535 or SEEE0819_RS38330) or (SEEE0819_RS38330 or SEEE0819_RS25535 or SEEE0819_RS31045) | -
anthranilate synthase | chorismate + L-glutamine -> anthranilate + L-glutamate + H+ + Pyruvate | cytosol | 4.1.3.27 | 887069.3.2255_2_5.peg or 887069.3.2256_1.peg | -
anthranilate phosphoribosyltransferase | anthranilate + 5-Phospho-alpha-D-ribose 1-diphosphate -> Diphosphate + N-(5-Phospho-D-ribosyl)anthranilate | cytosol | 2.4.2.18 | 887069.3.2255_2_5.peg | -
phosphoribosylanthranilate isomerase | N-(5-Phospho-D-ribosyl)anthranilate <-> 1-(2-Carboxyphenylamino)-1-deoxy-D-ribulose 5-phosphate | cytosol | 5.3.1.24 | 887069.3.2254_9_6.peg | -
indole-3-glycerol-phosphate synthase | 1-(2-Carboxyphenylamino)-1-deoxy-D-ribulose 5-phosphate + H+ -> C-(3-Indolyl)-glycerol 3-phosphate + CO2 + H2O | cytosol | 4.1.1.48 | 887069.3.2254_9_6.peg | -
tryptophan synthase (indoleglycerol phosphate) | C-(3-Indolyl)-glycerol 3-phosphate + L-serine -> Glyceraldehyde 3-phosphate + H2O + L-tryptophan | cytosol | 4.2.1.20 | 887069.3.2252_10.peg or 887069.3.2253_11.peg | -
(1S,2R)-1-C-(indol-3-yl)glycerol 3-phosphate | C-(3-Indolyl)-glycerol 3-phosphate <-> Glyceraldehyde 3-phosphate + Indole | cytosol | 4.2.1.20 | SEEE0819_RS34685 and SEEE0819_RS34690 | -
tryptophan synthase (indole) | Indole + L-serine -> H2O + L-tryptophan | cytosol | 4.2.1.122, 4.2.1.20 | SEEE0819_RS34690 and SEEE0819_RS34685 | -
anthranilate synthase 2 | chorismate + Ammonium -> anthranilate + H2O + H+ + Pyruvate | cytosol | 4.1.3.27 | SEEE0819_RS34705 and SEEE0819_RS34700 | -

Subsystem: Tryptophan metabolism